One subsystem of AGORA 1.03 Bacillus amyloliquefaciens subsp. amyloliquefaciens DC-12, a genome-scale metabolic model of Bacillus amyloliquefaciens subsp. amyloliquefaciens DC-12: 11 reactions and 17 genes.

1. Fucokinase, EC 2.7.1.52
   ATP + L-fucose => ADP + L-Fucose 1-phosphate + H+  (cytosol)
   Genes: g.207940.CDS.148

2. mannitol-1-phosphate 5-dehydrogenase, EC 1.1.1.17
   D-Mannitol 1-phosphate + NAD+ <=> D-Fructose 6-phosphate + H+ + NADH  (cytosol)
   Genes: g.207940.CDS.3395 or g.207940.CDS.3395

3. Mannose-6-Phosphate Isomerase, EC 5.3.1.8
   D-Mannose 6-phosphate <=> D-Fructose 6-phosphate  (cytosol)
   Genes: g.207940.CDS.1475 or g.207940.CDS.2469 or g.207940.CDS.2865

4. UTP:D-Fructose-6-Phosphate 1-Phosphotransferase
   D-Fructose 6-phosphate + UTP => D-Fructose 1,6-bisphosphate + H+ + UDP  (cytosol)
   Genes: g.207940.CDS.3994 or g.207940.CDS.4085

5. Phosphomannomutase, EC 5.4.2.8
   D-Mannose 1-phosphate <=> D-Mannose 6-phosphate  (cytosol)
   Genes: g.207940.CDS.621

6. D-Sorbitol Dehydrogenase (D-Fructose Producing), EC 1.1.1.14, 1.1.1.15
   NAD+ + D-glucitol => D-Fructose + H+ + NADH  (cytosol)
   Genes: g.207940.CDS.3539 or g.207940.CDS.3105

7. Hexokinase (D-Fructose:ATP), EC 2.7.1.1, 2.7.1.4
   ATP + D-Fructose => ADP + D-Fructose 6-phosphate + H+  (cytosol)
   Genes: g.207940.CDS.3753 or g.207940.CDS.2553

8. Ketohexokinase, EC 2.7.1.3
   ATP + D-Fructose => ADP + D-Fructose 1-phosphate + H+  (cytosol)
   Genes: g.207940.CDS.1076

9. D-Fructose 1-Phosphate D-Glyceraldehyde-3-Phosphate-Lyase, EC 4.1.2.13
   D-Fructose 1-phosphate <=> Dihydroxyacetone phosphate + D-Glyceraldehyde  (cytosol)
   Genes: g.207940.CDS.2301

10. Triokinase, EC 2.7.1.28
   ATP + D-Glyceraldehyde => ADP + Glyceraldehyde 3-phosphate + H+  (cytosol)
   Genes: g.207940.CDS.3945

11. xylose isomerase, EC 5.3.1.5
   D-glucose <=> D-Fructose  (cytosol)
   Genes: g.207940.CDS.1725 or g.207940.CDS.3401

Subsystem: Fructose and mannose metabolism